One subsystem of GCA_002959915.1 (dienerlab/2026_strain_course), a genome-scale metabolic model of an organism or community that the file does not name: 13 reactions and 3 genes.

1. Adenosine:phosphate alpha-D-ribosyltransferase, EC 2.4.2.1
   Phosphate + Adenosine <=> Ribose 1-phosphate + Adenine  (cytosol)
   Genes: PPDE01000008_1_346

2. Deoxyadenosine:orthophosphate ribosyltransferase, EC 2.4.2.1
   Phosphate + Deoxyadenosine <=> Adenine + deoxyribose-1-phosphate  (cytosol)
   Genes: PPDE01000008_1_346

3. Deoxyguanosine:orthophosphate ribosyltransferase, EC 2.4.2.2, 2.4.2.4
   Phosphate + Deoxyguanosine <=> Guanine + deoxyribose-1-phosphate  (cytosol)
   Genes: PPDE01000001_1_157 or PPDE01000008_1_346

4. GMP:diphosphate 5-phospho-alpha-D-ribosyltransferase, EC 2.4.2.22
   PRPP + Guanine => PPi + H+ + GMP  (cytosol)

5. guanosine:phosphate alpha-D-ribosyltransferase, EC 2.4.2.1
   Phosphate + Guanosine <=> Ribose 1-phosphate + Guanine  (cytosol)
   Genes: PPDE01000008_1_346

6. inosine:phosphate alpha-D-ribosyltransferase, EC 2.4.2.1
   Phosphate + Inosine <=> Ribose 1-phosphate + HYXN  (cytosol)
   Genes: PPDE01000008_1_346

7. Deoxyinosine:orthophosphate ribosyltransferase, EC 2.4.2.2, 2.4.2.4
   Phosphate + Deoxyinosine <=> deoxyribose-1-phosphate + HYXN  (cytosol)
   Genes: PPDE01000001_1_157 or PPDE01000008_1_346

8. deoxyuridine:orthophosphate 2-deoxy-D-ribosyltransferase, EC 2.4.2.2, 2.4.2.4
   Phosphate + Deoxyuridine <=> Uracil + deoxyribose-1-phosphate  (cytosol)
   Genes: PPDE01000001_1_157 or PPDE01000008_1_346

9. purine-nucleoside:phosphate ribosyltransferase, EC 2.4.2.1
   Phosphate + Nebularine <=> Ribose 1-phosphate + Purine  (cytosol)
   Genes: PPDE01000008_1_346

10. N-Ribosylnicotinamide:orthophosphate ribosyltransferase, EC 2.4.2.1
   Phosphate + N-Ribosylnicotinamide => H+ + Ribose 1-phosphate + Nicotinamide  (cytosol)
   Genes: PPDE01000008_1_346

11. Nicotinate D-ribonucleoside:orthophosphate ribosyltransferase, EC 2.4.2.1
   Phosphate + Nicotinate D-ribonucleoside => H+ + Ribose 1-phosphate + Niacin  (cytosol)
   Genes: PPDE01000008_1_346

12. Xanthosine:orthophosphate ribosyltransferase, EC 2.4.2.1
   Phosphate + Xanthosine => Ribose 1-phosphate + XAN  (cytosol)
   Genes: PPDE01000008_1_346

13. XMP:pyrophosphate phosphoribosyltransferase, EC 2.4.2.22
   PRPP + XAN => PPi + H+ + XMP  (cytosol)
   Genes: PPDE01000001_1_117

Genes: PPDE01000008_1_346, PPDE01000001_1_157, PPDE01000001_1_117

Subsystem: xanthine and xanthosine salvage